Organism: Homo sapiens
Category: Metabolic

Summary:
A triglyceride (TG, triacylglycerol, TAG, or triacylglyceride) is an ester derived from glycerol and three fatty acids. Triglycerides are the main constituents of body fat in humans and other animals, as well as vegetable fat. They are also present in the blood to enable the bidirectional transference of adipose fat and blood glucose from the liver, and are a major component of human skin oils. (Wikipedia) De novo biosynthesis of triglycerides is also known as the phosphatidic acid pathway, and it is mainly associated with the liver and adipose tissue. All membrane-localized enzymes are coloured dark green in the image. First, dihydroxyacetone phosphate (or glycerone phosphate) from glycolysis is used by the cytosolic enzyme glycerol-3-phosphate dehydrogenase [NAD(+)] to synthesize sn-glycerol 3-phosphate. Second, the mitochondrial outer membrane enzyme glycerol-3-phosphate acyltransferase esterifies an acyl-group to the sn-1 position of sn-glycerol 3-phosphate to form 1-acyl-sn-glycerol 3-phosphate (lysophosphatidic acid or LPA). The next three steps are localized to the endoplasmic reticulum membrane. The enzyme 1-acyl-sn-glycerol-3-phosphate acyltransferase converts LPA into phosphatidic acid (1,2-diacyl-sn-glycerol 3-phosphate) by esterifying an acyl-group to the sn-2 position of the glycerol backbone. Next, magnesium-dependent phosphatidate phosphatase catalyzes the conversion of phosphatidic acid into diacylglycerol. Last, the enzyme diacylglycerol O-acyltransferase synthesizes triacylglycerol from diacylglycerol and a fatty acyl-CoA.

Reactions:
1. NADH + Dihydroxyacetone phosphate + Hydrogen Ion => NAD + Glycerol 3-phosphate; catalysed by Glycerol-3-phosphate dehydrogenase [NAD(+)], cytoplasmic (GPD1)
2. Anteisopentacosanoyl-CoA + Glycerol 3-phosphate => Coenzyme A + LPA(a-25:0/0:0); catalysed by Glycerol-3-phosphate acyltransferase 1, mitochondrial (GPAM)
3. LPA(a-25:0/0:0) + Tridecanoyl-CoA => Coenzyme A + PA(a-25:0/13:0); catalysed by 1-acyl-sn-glycerol-3-phosphate acyltransferase alpha (AGPAT1)
4. PA(a-25:0/13:0) + Water => DG(a-25:0/13:0/0:0) + Phosphate; catalysed by Phosphatidate phosphatase LPIN1 (LPIN1)
5. Isotetracosanoyl-CoA + DG(a-25:0/13:0/0:0) => TG(a-25:0/13:0/i-24:0) + Coenzyme A; catalysed by Diacylglycerol O-acyltransferase 1 (DGAT1)

Linked pathways:
Glycolysis via Dihydroxyacetone phosphate

Proteins:
Glycerol-3-phosphate acyltransferase 1, mitochondrial (GPAM, Q9HCL2); Glycerol-3-phosphate dehydrogenase [NAD(+)], cytoplasmic (GPD1, P21695); 1-acyl-sn-glycerol-3-phosphate acyltransferase alpha (AGPAT1, Q99943); Diacylglycerol O-acyltransferase 1 (DGAT1, O75907); Phosphatidate phosphatase LPIN1 (LPIN1, Q14693)

Metabolites:
Anteisopentacosanoyl-CoA; Coenzyme A; DG(a-25:0/13:0/0:0); Dihydroxyacetone phosphate; Glycerol 3-phosphate; Hydrogen Ion; Isotetracosanoyl-CoA; LPA(a-25:0/0:0); NAD; NADH; PA(a-25:0/13:0); Phosphate; TG(a-25:0/13:0/i-24:0); Tridecanoyl-CoA; Water

References:
PMID 18238778, PMID 21873652, PMID 16214399, PMID 8944226, PMID 24549054, PMID 7772607, PMID 14702039, PMID 17974005

Pathway: De Novo Triacylglycerol Biosynthesis TG(a-25:0/13:0/i-24:0) (SMP0038821, PW039725)